# Endothelial lipase (gene LIPG, UniProt Q9Y5X9, HMDBP00239, locus 18q21.1); also called EDL, EL, Endothelial cell-derived lipase (part 16 of 28)

Organism: Homo sapiens

## Associated metabolites
TG(18:1(9Z)/22:5(7Z,10Z,13Z,16Z,19Z)/18:2(9Z,12Z)); TG(18:1(9Z)/22:5(7Z,10Z,13Z,16Z,19Z)/18:3(6Z,9Z,12Z)); TG(18:1(9Z)/22:5(7Z,10Z,13Z,16Z,19Z)/20:2n6); TG(18:1(9Z)/22:5(7Z,10Z,13Z,16Z,19Z)/20:3n6); TG(18:1(9Z)/22:5(7Z,10Z,13Z,16Z,19Z)/20:4(5Z,8Z,11Z,14Z)); TG(18:1(9Z)/22:5(7Z,10Z,13Z,16Z,19Z)/22:2(13Z,16Z)); TG(18:1(9Z)/22:5(7Z,10Z,13Z,16Z,19Z)/22:4(7Z,10Z,13Z,16Z)); TG(18:1(9Z)/22:5(7Z,10Z,13Z,16Z,19Z)/22:5(4Z,7Z,10Z,13Z,16Z)); TG(18:1(9Z)/22:5(7Z,10Z,13Z,16Z,19Z)/18:3(9Z,12Z,15Z)); TG(18:1(9Z)/22:5(7Z,10Z,13Z,16Z,19Z)/18:4(6Z,9Z,12Z,15Z)); TG(18:1(9Z)/22:5(7Z,10Z,13Z,16Z,19Z)/20:4(8Z,11Z,14Z,17Z)); TG(18:1(9Z)/22:5(7Z,10Z,13Z,16Z,19Z)/20:5(5Z,8Z,11Z,14Z,17Z)); TG(18:1(9Z)/22:5(7Z,10Z,13Z,16Z,19Z)/22:5(7Z,10Z,13Z,16Z,19Z)); TG(18:1(9Z)/22:5(7Z,10Z,13Z,16Z,19Z)/22:6(4Z,7Z,10Z,13Z,16Z,19Z)); TG(18:1(9Z)/22:5(7Z,10Z,13Z,16Z,19Z)/O-18:0); TG(18:1(9Z)/22:6(4Z,7Z,10Z,13Z,16Z,19Z)/18:1(9Z)); TG(18:1(9Z)/22:6(4Z,7Z,10Z,13Z,16Z,19Z)/20:1(11Z)); TG(18:1(9Z)/22:6(4Z,7Z,10Z,13Z,16Z,19Z)/20:3(5Z,8Z,11Z)); TG(18:1(9Z)/22:6(4Z,7Z,10Z,13Z,16Z,19Z)/22:1(13Z)); TG(18:1(9Z)/22:6(4Z,7Z,10Z,13Z,16Z,19Z)/24:1(15Z)); TG(18:1(9Z)/22:6(4Z,7Z,10Z,13Z,16Z,19Z)/18:2(9Z,12Z)); TG(18:1(9Z)/22:6(4Z,7Z,10Z,13Z,16Z,19Z)/18:3(6Z,9Z,12Z)); TG(18:1(9Z)/22:6(4Z,7Z,10Z,13Z,16Z,19Z)/20:2n6); TG(18:1(9Z)/22:6(4Z,7Z,10Z,13Z,16Z,19Z)/20:3n6); TG(18:1(9Z)/22:6(4Z,7Z,10Z,13Z,16Z,19Z)/20:4(5Z,8Z,11Z,14Z)); TG(18:1(9Z)/22:6(4Z,7Z,10Z,13Z,16Z,19Z)/22:2(13Z,16Z)); TG(18:1(9Z)/22:6(4Z,7Z,10Z,13Z,16Z,19Z)/22:4(7Z,10Z,13Z,16Z)); TG(18:1(9Z)/22:6(4Z,7Z,10Z,13Z,16Z,19Z)/22:5(4Z,7Z,10Z,13Z,16Z)); TG(18:1(9Z)/22:6(4Z,7Z,10Z,13Z,16Z,19Z)/18:3(9Z,12Z,15Z)); TG(18:1(9Z)/22:6(4Z,7Z,10Z,13Z,16Z,19Z)/18:4(6Z,9Z,12Z,15Z)); TG(18:1(9Z)/22:6(4Z,7Z,10Z,13Z,16Z,19Z)/20:4(8Z,11Z,14Z,17Z)); TG(18:1(9Z)/22:6(4Z,7Z,10Z,13Z,16Z,19Z)/20:5(5Z,8Z,11Z,14Z,17Z)); TG(18:1(9Z)/22:6(4Z,7Z,10Z,13Z,16Z,19Z)/22:5(7Z,10Z,13Z,16Z,19Z)); TG(18:1(9Z)/22:6(4Z,7Z,10Z,13Z,16Z,19Z)/22:6(4Z,7Z,10Z,13Z,16Z,19Z)); TG(18:1(9Z)/22:6(4Z,7Z,10Z,13Z,16Z,19Z)/O-18:0); TG(18:1(9Z)/O-18:0/18:1(9Z)); TG(18:1(9Z)/O-18:0/20:1(11Z)); TG(18:1(9Z)/O-18:0/20:3(5Z,8Z,11Z)); TG(18:1(9Z)/O-18:0/22:1(13Z)); TG(18:1(9Z)/O-18:0/24:1(15Z)); TG(18:1(9Z)/O-18:0/18:2(9Z,12Z)); TG(18:1(9Z)/O-18:0/18:3(6Z,9Z,12Z)); TG(18:1(9Z)/O-18:0/20:2n6); TG(18:1(9Z)/O-18:0/20:3n6); TG(18:1(9Z)/O-18:0/20:4(5Z,8Z,11Z,14Z)); TG(18:1(9Z)/O-18:0/22:2(13Z,16Z)); TG(18:1(9Z)/O-18:0/22:4(7Z,10Z,13Z,16Z)); TG(18:1(9Z)/O-18:0/22:5(4Z,7Z,10Z,13Z,16Z)); TG(18:1(9Z)/O-18:0/18:3(9Z,12Z,15Z)); TG(18:1(9Z)/O-18:0/18:4(6Z,9Z,12Z,15Z)); TG(18:1(9Z)/O-18:0/20:4(8Z,11Z,14Z,17Z)); TG(18:1(9Z)/O-18:0/20:5(5Z,8Z,11Z,14Z,17Z)); TG(18:1(9Z)/O-18:0/22:5(7Z,10Z,13Z,16Z,19Z)); TG(18:1(9Z)/O-18:0/22:6(4Z,7Z,10Z,13Z,16Z,19Z)); TG(20:1(11Z)/14:0/20:1(11Z)); TG(20:1(11Z)/14:0/20:3(5Z,8Z,11Z)); TG(20:1(11Z)/14:0/22:1(13Z)); TG(20:1(11Z)/14:0/24:1(15Z)); TG(20:1(11Z)/14:0/18:2(9Z,12Z)); TG(20:1(11Z)/14:0/18:3(6Z,9Z,12Z)); TG(20:1(11Z)/14:0/20:2n6); TG(20:1(11Z)/14:0/20:3n6); TG(20:1(11Z)/14:0/20:4(5Z,8Z,11Z,14Z)); TG(20:1(11Z)/14:0/22:2(13Z,16Z)); TG(20:1(11Z)/14:0/22:4(7Z,10Z,13Z,16Z)); TG(20:1(11Z)/14:0/22:5(4Z,7Z,10Z,13Z,16Z)); TG(20:1(11Z)/14:0/18:3(9Z,12Z,15Z)); TG(20:1(11Z)/14:0/18:4(6Z,9Z,12Z,15Z)); TG(20:1(11Z)/14:0/20:4(8Z,11Z,14Z,17Z)); TG(20:1(11Z)/14:0/20:5(5Z,8Z,11Z,14Z,17Z)); TG(20:1(11Z)/14:0/22:5(7Z,10Z,13Z,16Z,19Z)); TG(20:1(11Z)/14:0/22:6(4Z,7Z,10Z,13Z,16Z,19Z)); TG(20:1(11Z)/14:0/O-18:0); TG(20:1(11Z)/15:0/20:1(11Z)); TG(20:1(11Z)/15:0/20:3(5Z,8Z,11Z)); TG(20:1(11Z)/15:0/22:1(13Z)); TG(20:1(11Z)/15:0/24:1(15Z)); TG(20:1(11Z)/15:0/18:2(9Z,12Z)); TG(20:1(11Z)/15:0/18:3(6Z,9Z,12Z)); TG(20:1(11Z)/15:0/20:2n6); TG(20:1(11Z)/15:0/20:3n6); TG(20:1(11Z)/15:0/20:4(5Z,8Z,11Z,14Z)); TG(20:1(11Z)/15:0/22:2(13Z,16Z)); TG(20:1(11Z)/15:0/22:4(7Z,10Z,13Z,16Z)); TG(20:1(11Z)/15:0/22:5(4Z,7Z,10Z,13Z,16Z)); TG(20:1(11Z)/15:0/18:3(9Z,12Z,15Z)); TG(20:1(11Z)/15:0/18:4(6Z,9Z,12Z,15Z)); TG(20:1(11Z)/15:0/20:4(8Z,11Z,14Z,17Z)); TG(20:1(11Z)/15:0/20:5(5Z,8Z,11Z,14Z,17Z)); TG(20:1(11Z)/15:0/22:5(7Z,10Z,13Z,16Z,19Z)); TG(20:1(11Z)/15:0/22:6(4Z,7Z,10Z,13Z,16Z,19Z)); TG(20:1(11Z)/15:0/O-18:0); TG(20:1(11Z)/16:0/20:1(11Z)); TG(20:1(11Z)/16:0/20:3(5Z,8Z,11Z)); TG(20:1(11Z)/16:0/22:1(13Z)); TG(20:1(11Z)/16:0/24:1(15Z)); TG(20:1(11Z)/16:0/18:2(9Z,12Z)); TG(20:1(11Z)/16:0/18:3(6Z,9Z,12Z)); TG(20:1(11Z)/16:0/20:2n6); TG(20:1(11Z)/16:0/20:3n6); TG(20:1(11Z)/16:0/20:4(5Z,8Z,11Z,14Z)); TG(20:1(11Z)/16:0/22:2(13Z,16Z)); TG(20:1(11Z)/16:0/22:4(7Z,10Z,13Z,16Z)); TG(20:1(11Z)/16:0/22:5(4Z,7Z,10Z,13Z,16Z)); TG(20:1(11Z)/16:0/18:3(9Z,12Z,15Z)); TG(20:1(11Z)/16:0/18:4(6Z,9Z,12Z,15Z)); TG(20:1(11Z)/16:0/20:4(8Z,11Z,14Z,17Z)); TG(20:1(11Z)/16:0/20:5(5Z,8Z,11Z,14Z,17Z)); TG(20:1(11Z)/16:0/22:5(7Z,10Z,13Z,16Z,19Z)); TG(20:1(11Z)/16:0/22:6(4Z,7Z,10Z,13Z,16Z,19Z)); TG(20:1(11Z)/16:0/O-18:0); TG(20:1(11Z)/18:0/20:1(11Z)); TG(20:1(11Z)/18:0/20:3(5Z,8Z,11Z)); TG(20:1(11Z)/18:0/22:1(13Z)); TG(20:1(11Z)/18:0/24:1(15Z)); TG(20:1(11Z)/18:0/18:2(9Z,12Z)); TG(20:1(11Z)/18:0/18:3(6Z,9Z,12Z)); TG(20:1(11Z)/18:0/20:2n6); TG(20:1(11Z)/18:0/20:3n6); TG(20:1(11Z)/18:0/20:4(5Z,8Z,11Z,14Z)); TG(20:1(11Z)/18:0/22:2(13Z,16Z)); TG(20:1(11Z)/18:0/22:4(7Z,10Z,13Z,16Z)); TG(20:1(11Z)/18:0/22:5(4Z,7Z,10Z,13Z,16Z)); TG(20:1(11Z)/18:0/18:3(9Z,12Z,15Z)); TG(20:1(11Z)/18:0/18:4(6Z,9Z,12Z,15Z)); TG(20:1(11Z)/18:0/20:4(8Z,11Z,14Z,17Z)); TG(20:1(11Z)/18:0/20:5(5Z,8Z,11Z,14Z,17Z)); TG(20:1(11Z)/18:0/22:5(7Z,10Z,13Z,16Z,19Z)); TG(20:1(11Z)/18:0/22:6(4Z,7Z,10Z,13Z,16Z,19Z)); TG(20:1(11Z)/18:0/O-18:0); TG(20:1(11Z)/20:0/20:1(11Z)); TG(20:1(11Z)/20:0/20:3(5Z,8Z,11Z)); TG(20:1(11Z)/20:0/22:1(13Z)); TG(20:1(11Z)/20:0/24:1(15Z)); TG(20:1(11Z)/20:0/18:2(9Z,12Z)); TG(20:1(11Z)/20:0/18:3(6Z,9Z,12Z)); TG(20:1(11Z)/20:0/20:2n6); TG(20:1(11Z)/20:0/20:3n6); TG(20:1(11Z)/20:0/20:4(5Z,8Z,11Z,14Z)); TG(20:1(11Z)/20:0/22:2(13Z,16Z)); TG(20:1(11Z)/20:0/22:4(7Z,10Z,13Z,16Z)); TG(20:1(11Z)/20:0/22:5(4Z,7Z,10Z,13Z,16Z)); TG(20:1(11Z)/20:0/18:3(9Z,12Z,15Z)); TG(20:1(11Z)/20:0/18:4(6Z,9Z,12Z,15Z)); TG(20:1(11Z)/20:0/20:4(8Z,11Z,14Z,17Z)); TG(20:1(11Z)/20:0/20:5(5Z,8Z,11Z,14Z,17Z)); TG(20:1(11Z)/20:0/22:5(7Z,10Z,13Z,16Z,19Z)); TG(20:1(11Z)/20:0/22:6(4Z,7Z,10Z,13Z,16Z,19Z)); TG(20:1(11Z)/20:0/O-18:0); TG(20:1(11Z)/22:0/20:1(11Z)); TG(20:1(11Z)/22:0/20:3(5Z,8Z,11Z)); TG(20:1(11Z)/22:0/22:1(13Z)); TG(20:1(11Z)/22:0/24:1(15Z)); TG(20:1(11Z)/22:0/18:2(9Z,12Z)); TG(20:1(11Z)/22:0/18:3(6Z,9Z,12Z)); TG(20:1(11Z)/22:0/20:2n6); TG(20:1(11Z)/22:0/20:3n6); TG(20:1(11Z)/22:0/20:4(5Z,8Z,11Z,14Z)); TG(20:1(11Z)/22:0/22:2(13Z,16Z)); TG(20:1(11Z)/22:0/22:4(7Z,10Z,13Z,16Z)); TG(20:1(11Z)/22:0/22:5(4Z,7Z,10Z,13Z,16Z)); TG(20:1(11Z)/22:0/18:3(9Z,12Z,15Z)); TG(20:1(11Z)/22:0/18:4(6Z,9Z,12Z,15Z)); TG(20:1(11Z)/22:0/20:4(8Z,11Z,14Z,17Z)); TG(20:1(11Z)/22:0/20:5(5Z,8Z,11Z,14Z,17Z)); TG(20:1(11Z)/22:0/22:5(7Z,10Z,13Z,16Z,19Z)); TG(20:1(11Z)/22:0/22:6(4Z,7Z,10Z,13Z,16Z,19Z)); TG(20:1(11Z)/22:0/O-18:0); TG(20:1(11Z)/24:0/20:1(11Z)); TG(20:1(11Z)/24:0/20:3(5Z,8Z,11Z)); TG(20:1(11Z)/24:0/22:1(13Z)); TG(20:1(11Z)/24:0/24:1(15Z)); TG(20:1(11Z)/24:0/18:2(9Z,12Z)); TG(20:1(11Z)/24:0/18:3(6Z,9Z,12Z)); TG(20:1(11Z)/24:0/20:2n6); TG(20:1(11Z)/24:0/20:3n6); TG(20:1(11Z)/24:0/20:4(5Z,8Z,11Z,14Z)); TG(20:1(11Z)/24:0/22:2(13Z,16Z)); TG(20:1(11Z)/24:0/22:4(7Z,10Z,13Z,16Z)); TG(20:1(11Z)/24:0/22:5(4Z,7Z,10Z,13Z,16Z)); TG(20:1(11Z)/24:0/18:3(9Z,12Z,15Z)); TG(20:1(11Z)/24:0/18:4(6Z,9Z,12Z,15Z)); TG(20:1(11Z)/24:0/20:4(8Z,11Z,14Z,17Z)); TG(20:1(11Z)/24:0/20:5(5Z,8Z,11Z,14Z,17Z)); TG(20:1(11Z)/24:0/22:5(7Z,10Z,13Z,16Z,19Z)); TG(20:1(11Z)/24:0/22:6(4Z,7Z,10Z,13Z,16Z,19Z)); TG(20:1(11Z)/24:0/O-18:0); TG(20:1(11Z)/14:1(9Z)/20:1(11Z)); TG(20:1(11Z)/14:1(9Z)/20:3(5Z,8Z,11Z)); TG(20:1(11Z)/14:1(9Z)/22:1(13Z)); TG(20:1(11Z)/14:1(9Z)/24:1(15Z)); TG(20:1(11Z)/14:1(9Z)/18:2(9Z,12Z)); TG(20:1(11Z)/14:1(9Z)/18:3(6Z,9Z,12Z)); TG(20:1(11Z)/14:1(9Z)/20:2n6); TG(20:1(11Z)/14:1(9Z)/20:3n6); TG(20:1(11Z)/14:1(9Z)/20:4(5Z,8Z,11Z,14Z)); TG(20:1(11Z)/14:1(9Z)/22:2(13Z,16Z)); TG(20:1(11Z)/14:1(9Z)/22:4(7Z,10Z,13Z,16Z)); TG(20:1(11Z)/14:1(9Z)/22:5(4Z,7Z,10Z,13Z,16Z)); TG(20:1(11Z)/14:1(9Z)/18:3(9Z,12Z,15Z)); TG(20:1(11Z)/14:1(9Z)/18:4(6Z,9Z,12Z,15Z)); TG(20:1(11Z)/14:1(9Z)/20:4(8Z,11Z,14Z,17Z)); TG(20:1(11Z)/14:1(9Z)/20:5(5Z,8Z,11Z,14Z,17Z)); TG(20:1(11Z)/14:1(9Z)/22:5(7Z,10Z,13Z,16Z,19Z)); TG(20:1(11Z)/14:1(9Z)/22:6(4Z,7Z,10Z,13Z,16Z,19Z)); TG(20:1(11Z)/14:1(9Z)/O-18:0); TG(20:1(11Z)/16:1(9Z)/20:1(11Z)); TG(20:1(11Z)/16:1(9Z)/20:3(5Z,8Z,11Z)); TG(20:1(11Z)/16:1(9Z)/22:1(13Z)); TG(20:1(11Z)/16:1(9Z)/24:1(15Z)); TG(20:1(11Z)/16:1(9Z)/18:2(9Z,12Z)); TG(20:1(11Z)/16:1(9Z)/18:3(6Z,9Z,12Z)); TG(20:1(11Z)/16:1(9Z)/20:2n6); TG(20:1(11Z)/16:1(9Z)/20:3n6); TG(20:1(11Z)/16:1(9Z)/20:4(5Z,8Z,11Z,14Z)); TG(20:1(11Z)/16:1(9Z)/22:2(13Z,16Z)); TG(20:1(11Z)/16:1(9Z)/22:4(7Z,10Z,13Z,16Z)); TG(20:1(11Z)/16:1(9Z)/22:5(4Z,7Z,10Z,13Z,16Z)); TG(20:1(11Z)/16:1(9Z)/18:3(9Z,12Z,15Z)); TG(20:1(11Z)/16:1(9Z)/18:4(6Z,9Z,12Z,15Z)); TG(20:1(11Z)/16:1(9Z)/20:4(8Z,11Z,14Z,17Z)); TG(20:1(11Z)/16:1(9Z)/20:5(5Z,8Z,11Z,14Z,17Z)); TG(20:1(11Z)/16:1(9Z)/22:5(7Z,10Z,13Z,16Z,19Z)); TG(20:1(11Z)/16:1(9Z)/22:6(4Z,7Z,10Z,13Z,16Z,19Z)); TG(20:1(11Z)/16:1(9Z)/O-18:0); TG(20:1(11Z)/18:1(11Z)/20:1(11Z)); TG(20:1(11Z)/18:1(11Z)/20:3(5Z,8Z,11Z)); TG(20:1(11Z)/18:1(11Z)/22:1(13Z)); TG(20:1(11Z)/18:1(11Z)/24:1(15Z)); TG(20:1(11Z)/18:1(11Z)/18:2(9Z,12Z)); TG(20:1(11Z)/18:1(11Z)/18:3(6Z,9Z,12Z)); TG(20:1(11Z)/18:1(11Z)/20:2n6); TG(20:1(11Z)/18:1(11Z)/20:3n6); TG(20:1(11Z)/18:1(11Z)/20:4(5Z,8Z,11Z,14Z)); TG(20:1(11Z)/18:1(11Z)/22:2(13Z,16Z)); TG(20:1(11Z)/18:1(11Z)/22:4(7Z,10Z,13Z,16Z)); TG(20:1(11Z)/18:1(11Z)/22:5(4Z,7Z,10Z,13Z,16Z)); TG(20:1(11Z)/18:1(11Z)/18:3(9Z,12Z,15Z)); TG(20:1(11Z)/18:1(11Z)/18:4(6Z,9Z,12Z,15Z)); TG(20:1(11Z)/18:1(11Z)/20:4(8Z,11Z,14Z,17Z)); TG(20:1(11Z)/18:1(11Z)/20:5(5Z,8Z,11Z,14Z,17Z)); TG(20:1(11Z)/18:1(11Z)/22:5(7Z,10Z,13Z,16Z,19Z)); TG(20:1(11Z)/18:1(11Z)/22:6(4Z,7Z,10Z,13Z,16Z,19Z)); TG(20:1(11Z)/18:1(11Z)/O-18:0); TG(20:1(11Z)/18:1(9Z)/20:1(11Z)); TG(20:1(11Z)/18:1(9Z)/20:3(5Z,8Z,11Z)); TG(20:1(11Z)/18:1(9Z)/22:1(13Z)); TG(20:1(11Z)/18:1(9Z)/24:1(15Z)); TG(20:1(11Z)/18:1(9Z)/18:2(9Z,12Z)); TG(20:1(11Z)/18:1(9Z)/18:3(6Z,9Z,12Z)); TG(20:1(11Z)/18:1(9Z)/20:2n6); TG(20:1(11Z)/18:1(9Z)/20:3n6); TG(20:1(11Z)/18:1(9Z)/20:4(5Z,8Z,11Z,14Z)); TG(20:1(11Z)/18:1(9Z)/22:2(13Z,16Z)); TG(20:1(11Z)/18:1(9Z)/22:4(7Z,10Z,13Z,16Z)); TG(20:1(11Z)/18:1(9Z)/22:5(4Z,7Z,10Z,13Z,16Z)); TG(20:1(11Z)/18:1(9Z)/18:3(9Z,12Z,15Z)); TG(20:1(11Z)/18:1(9Z)/18:4(6Z,9Z,12Z,15Z)); TG(20:1(11Z)/18:1(9Z)/20:4(8Z,11Z,14Z,17Z)); TG(20:1(11Z)/18:1(9Z)/20:5(5Z,8Z,11Z,14Z,17Z)); TG(20:1(11Z)/18:1(9Z)/22:5(7Z,10Z,13Z,16Z,19Z)); TG(20:1(11Z)/18:1(9Z)/22:6(4Z,7Z,10Z,13Z,16Z,19Z)); TG(20:1(11Z)/18:1(9Z)/O-18:0); TG(20:1(11Z)/20:1(11Z)/20:3(5Z,8Z,11Z)); TG(20:1(11Z)/20:1(11Z)/22:1(13Z)); TG(20:1(11Z)/20:1(11Z)/24:1(15Z)); TG(20:1(11Z)/20:1(11Z)/18:2(9Z,12Z)); TG(20:1(11Z)/20:1(11Z)/18:3(6Z,9Z,12Z)); TG(20:1(11Z)/20:1(11Z)/20:2n6); TG(20:1(11Z)/20:1(11Z)/20:3n6); TG(20:1(11Z)/20:1(11Z)/22:2(13Z,16Z)); TG(20:1(11Z)/20:1(11Z)/22:4(7Z,10Z,13Z,16Z)); TG(20:1(11Z)/20:1(11Z)/22:5(4Z,7Z,10Z,13Z,16Z)); TG(20:1(11Z)/20:1(11Z)/18:3(9Z,12Z,15Z)); TG(20:1(11Z)/20:1(11Z)/18:4(6Z,9Z,12Z,15Z)); TG(20:1(11Z)/20:1(11Z)/20:4(8Z,11Z,14Z,17Z)); TG(20:1(11Z)/20:1(11Z)/20:5(5Z,8Z,11Z,14Z,17Z)); TG(20:1(11Z)/20:1(11Z)/22:5(7Z,10Z,13Z,16Z,19Z)); TG(20:1(11Z)/20:1(11Z)/22:6(4Z,7Z,10Z,13Z,16Z,19Z)); TG(20:1(11Z)/20:1(11Z)/O-18:0); TG(20:1(11Z)/20:3(5Z,8Z,11Z)/20:1(11Z)); TG(20:1(11Z)/20:3(5Z,8Z,11Z)/20:3(5Z,8Z,11Z)); TG(20:1(11Z)/20:3(5Z,8Z,11Z)/22:1(13Z)); TG(20:1(11Z)/20:3(5Z,8Z,11Z)/24:1(15Z)); TG(20:1(11Z)/20:3(5Z,8Z,11Z)/18:2(9Z,12Z)); TG(20:1(11Z)/20:3(5Z,8Z,11Z)/18:3(6Z,9Z,12Z)); TG(20:1(11Z)/20:3(5Z,8Z,11Z)/20:2n6); TG(20:1(11Z)/20:3(5Z,8Z,11Z)/20:3n6); TG(20:1(11Z)/20:3(5Z,8Z,11Z)/20:4(5Z,8Z,11Z,14Z)); TG(20:1(11Z)/20:3(5Z,8Z,11Z)/22:2(13Z,16Z)); TG(20:1(11Z)/20:3(5Z,8Z,11Z)/22:4(7Z,10Z,13Z,16Z)); TG(20:1(11Z)/20:3(5Z,8Z,11Z)/22:5(4Z,7Z,10Z,13Z,16Z)); TG(20:1(11Z)/20:3(5Z,8Z,11Z)/18:3(9Z,12Z,15Z)); TG(20:1(11Z)/20:3(5Z,8Z,11Z)/18:4(6Z,9Z,12Z,15Z)); TG(20:1(11Z)/20:3(5Z,8Z,11Z)/20:4(8Z,11Z,14Z,17Z)); TG(20:1(11Z)/20:3(5Z,8Z,11Z)/20:5(5Z,8Z,11Z,14Z,17Z)); TG(20:1(11Z)/20:3(5Z,8Z,11Z)/22:5(7Z,10Z,13Z,16Z,19Z)); TG(20:1(11Z)/20:3(5Z,8Z,11Z)/22:6(4Z,7Z,10Z,13Z,16Z,19Z)); TG(20:1(11Z)/20:3(5Z,8Z,11Z)/O-18:0); TG(20:1(11Z)/22:1(13Z)/20:1(11Z)); TG(20:1(11Z)/22:1(13Z)/20:3(5Z,8Z,11Z)); TG(20:1(11Z)/22:1(13Z)/22:1(13Z)); TG(20:1(11Z)/22:1(13Z)/24:1(15Z)); TG(20:1(11Z)/22:1(13Z)/18:2(9Z,12Z)); TG(20:1(11Z)/22:1(13Z)/18:3(6Z,9Z,12Z)); TG(20:1(11Z)/22:1(13Z)/20:2n6); TG(20:1(11Z)/22:1(13Z)/20:3n6); TG(20:1(11Z)/22:1(13Z)/20:4(5Z,8Z,11Z,14Z)); TG(20:1(11Z)/22:1(13Z)/22:2(13Z,16Z)); TG(20:1(11Z)/22:1(13Z)/22:4(7Z,10Z,13Z,16Z)); TG(20:1(11Z)/22:1(13Z)/22:5(4Z,7Z,10Z,13Z,16Z)); TG(20:1(11Z)/22:1(13Z)/18:3(9Z,12Z,15Z)); TG(20:1(11Z)/22:1(13Z)/18:4(6Z,9Z,12Z,15Z)); TG(20:1(11Z)/22:1(13Z)/20:4(8Z,11Z,14Z,17Z)); TG(20:1(11Z)/22:1(13Z)/20:5(5Z,8Z,11Z,14Z,17Z)); TG(20:1(11Z)/22:1(13Z)/22:5(7Z,10Z,13Z,16Z,19Z)); TG(20:1(11Z)/22:1(13Z)/22:6(4Z,7Z,10Z,13Z,16Z,19Z)); TG(20:1(11Z)/22:1(13Z)/O-18:0); TG(20:1(11Z)/24:1(15Z)/20:1(11Z)); TG(20:1(11Z)/24:1(15Z)/20:3(5Z,8Z,11Z)); TG(20:1(11Z)/24:1(15Z)/22:1(13Z)); TG(20:1(11Z)/24:1(15Z)/24:1(15Z)); TG(20:1(11Z)/24:1(15Z)/18:2(9Z,12Z)); TG(20:1(11Z)/24:1(15Z)/18:3(6Z,9Z,12Z)); TG(20:1(11Z)/24:1(15Z)/20:2n6); TG(20:1(11Z)/24:1(15Z)/20:3n6); TG(20:1(11Z)/24:1(15Z)/20:4(5Z,8Z,11Z,14Z)); TG(20:1(11Z)/24:1(15Z)/22:2(13Z,16Z)); TG(20:1(11Z)/24:1(15Z)/22:4(7Z,10Z,13Z,16Z)); TG(20:1(11Z)/24:1(15Z)/22:5(4Z,7Z,10Z,13Z,16Z)); TG(20:1(11Z)/24:1(15Z)/18:3(9Z,12Z,15Z)); TG(20:1(11Z)/24:1(15Z)/18:4(6Z,9Z,12Z,15Z)); TG(20:1(11Z)/24:1(15Z)/20:4(8Z,11Z,14Z,17Z)); TG(20:1(11Z)/24:1(15Z)/20:5(5Z,8Z,11Z,14Z,17Z)); TG(20:1(11Z)/24:1(15Z)/22:5(7Z,10Z,13Z,16Z,19Z)); TG(20:1(11Z)/24:1(15Z)/22:6(4Z,7Z,10Z,13Z,16Z,19Z)); TG(20:1(11Z)/24:1(15Z)/O-18:0); TG(20:1(11Z)/18:2(9Z,12Z)/20:1(11Z)); TG(20:1(11Z)/18:2(9Z,12Z)/20:3(5Z,8Z,11Z)); TG(20:1(11Z)/18:2(9Z,12Z)/22:1(13Z)); TG(20:1(11Z)/18:2(9Z,12Z)/24:1(15Z)); TG(20:1(11Z)/18:2(9Z,12Z)/18:2(9Z,12Z)); TG(20:1(11Z)/18:2(9Z,12Z)/18:3(6Z,9Z,12Z)); TG(20:1(11Z)/18:2(9Z,12Z)/20:2n6); TG(20:1(11Z)/18:2(9Z,12Z)/20:3n6); TG(20:1(11Z)/18:2(9Z,12Z)/20:4(5Z,8Z,11Z,14Z)); TG(20:1(11Z)/18:2(9Z,12Z)/22:2(13Z,16Z)); TG(20:1(11Z)/18:2(9Z,12Z)/22:4(7Z,10Z,13Z,16Z)); TG(20:1(11Z)/18:2(9Z,12Z)/22:5(4Z,7Z,10Z,13Z,16Z)); TG(20:1(11Z)/18:2(9Z,12Z)/18:3(9Z,12Z,15Z)); TG(20:1(11Z)/18:2(9Z,12Z)/18:4(6Z,9Z,12Z,15Z)); TG(20:1(11Z)/18:2(9Z,12Z)/20:4(8Z,11Z,14Z,17Z)); TG(20:1(11Z)/18:2(9Z,12Z)/20:5(5Z,8Z,11Z,14Z,17Z)); TG(20:1(11Z)/18:2(9Z,12Z)/22:5(7Z,10Z,13Z,16Z,19Z)); TG(20:1(11Z)/18:2(9Z,12Z)/22:6(4Z,7Z,10Z,13Z,16Z,19Z)); TG(20:1(11Z)/18:2(9Z,12Z)/O-18:0); TG(20:1(11Z)/18:3(6Z,9Z,12Z)/20:1(11Z)); TG(20:1(11Z)/18:3(6Z,9Z,12Z)/20:3(5Z,8Z,11Z)); TG(20:1(11Z)/18:3(6Z,9Z,12Z)/22:1(13Z)); TG(20:1(11Z)/18:3(6Z,9Z,12Z)/24:1(15Z)); TG(20:1(11Z)/18:3(6Z,9Z,12Z)/18:2(9Z,12Z)); TG(20:1(11Z)/18:3(6Z,9Z,12Z)/18:3(6Z,9Z,12Z)); TG(20:1(11Z)/18:3(6Z,9Z,12Z)/20:2n6); TG(20:1(11Z)/18:3(6Z,9Z,12Z)/20:3n6); TG(20:1(11Z)/18:3(6Z,9Z,12Z)/20:4(5Z,8Z,11Z,14Z)); TG(20:1(11Z)/18:3(6Z,9Z,12Z)/22:2(13Z,16Z)); TG(20:1(11Z)/18:3(6Z,9Z,12Z)/22:4(7Z,10Z,13Z,16Z)); TG(20:1(11Z)/18:3(6Z,9Z,12Z)/22:5(4Z,7Z,10Z,13Z,16Z)); TG(20:1(11Z)/18:3(6Z,9Z,12Z)/18:3(9Z,12Z,15Z)); TG(20:1(11Z)/18:3(6Z,9Z,12Z)/18:4(6Z,9Z,12Z,15Z)); TG(20:1(11Z)/18:3(6Z,9Z,12Z)/20:4(8Z,11Z,14Z,17Z)); TG(20:1(11Z)/18:3(6Z,9Z,12Z)/20:5(5Z,8Z,11Z,14Z,17Z)); TG(20:1(11Z)/18:3(6Z,9Z,12Z)/22:5(7Z,10Z,13Z,16Z,19Z)); TG(20:1(11Z)/18:3(6Z,9Z,12Z)/22:6(4Z,7Z,10Z,13Z,16Z,19Z)); TG(20:1(11Z)/18:3(6Z,9Z,12Z)/O-18:0); TG(20:1(11Z)/20:2n6/20:1(11Z)); TG(20:1(11Z)/20:2n6/20:3(5Z,8Z,11Z)); TG(20:1(11Z)/20:2n6/22:1(13Z)); TG(20:1(11Z)/20:2n6/24:1(15Z)); TG(20:1(11Z)/20:2n6/18:2(9Z,12Z)); TG(20:1(11Z)/20:2n6/18:3(6Z,9Z,12Z)); TG(20:1(11Z)/20:2n6/20:2n6); TG(20:1(11Z)/20:2n6/20:3n6); TG(20:1(11Z)/20:2n6/20:4(5Z,8Z,11Z,14Z)); TG(20:1(11Z)/20:2n6/22:2(13Z,16Z)); TG(20:1(11Z)/20:2n6/22:4(7Z,10Z,13Z,16Z)); TG(20:1(11Z)/20:2n6/22:5(4Z,7Z,10Z,13Z,16Z)); TG(20:1(11Z)/20:2n6/18:3(9Z,12Z,15Z)); TG(20:1(11Z)/20:2n6/18:4(6Z,9Z,12Z,15Z)); TG(20:1(11Z)/20:2n6/20:4(8Z,11Z,14Z,17Z)); TG(20:1(11Z)/20:2n6/20:5(5Z,8Z,11Z,14Z,17Z)); TG(20:1(11Z)/20:2n6/22:5(7Z,10Z,13Z,16Z,19Z)); TG(20:1(11Z)/20:2n6/22:6(4Z,7Z,10Z,13Z,16Z,19Z)); TG(20:1(11Z)/20:2n6/O-18:0); TG(20:1(11Z)/20:3n6/20:1(11Z)); TG(20:1(11Z)/20:3n6/20:3(5Z,8Z,11Z)); TG(20:1(11Z)/20:3n6/22:1(13Z)); TG(20:1(11Z)/20:3n6/24:1(15Z)); TG(20:1(11Z)/20:3n6/18:2(9Z,12Z)); TG(20:1(11Z)/20:3n6/18:3(6Z,9Z,12Z)); TG(20:1(11Z)/20:3n6/20:2n6); TG(20:1(11Z)/20:3n6/20:3n6); TG(20:1(11Z)/20:3n6/20:4(5Z,8Z,11Z,14Z)); TG(20:1(11Z)/20:3n6/22:2(13Z,16Z)); TG(20:1(11Z)/20:3n6/22:4(7Z,10Z,13Z,16Z)); TG(20:1(11Z)/20:3n6/22:5(4Z,7Z,10Z,13Z,16Z)); TG(20:1(11Z)/20:3n6/18:3(9Z,12Z,15Z)); TG(20:1(11Z)/20:3n6/18:4(6Z,9Z,12Z,15Z)); TG(20:1(11Z)/20:3n6/20:4(8Z,11Z,14Z,17Z)); TG(20:1(11Z)/20:3n6/20:5(5Z,8Z,11Z,14Z,17Z)); TG(20:1(11Z)/20:3n6/22:5(7Z,10Z,13Z,16Z,19Z)); TG(20:1(11Z)/20:3n6/22:6(4Z,7Z,10Z,13Z,16Z,19Z)); TG(20:1(11Z)/20:3n6/O-18:0); TG(20:1(11Z)/20:4(5Z,8Z,11Z,14Z)/20:1(11Z)); TG(20:1(11Z)/20:4(5Z,8Z,11Z,14Z)/20:3(5Z,8Z,11Z)); TG(20:1(11Z)/20:4(5Z,8Z,11Z,14Z)/22:1(13Z)); TG(20:1(11Z)/20:4(5Z,8Z,11Z,14Z)/24:1(15Z)); TG(20:1(11Z)/20:4(5Z,8Z,11Z,14Z)/18:2(9Z,12Z)); TG(20:1(11Z)/20:4(5Z,8Z,11Z,14Z)/18:3(6Z,9Z,12Z)); TG(20:1(11Z)/20:4(5Z,8Z,11Z,14Z)/20:2n6); TG(20:1(11Z)/20:4(5Z,8Z,11Z,14Z)/20:3n6); TG(20:1(11Z)/20:4(5Z,8Z,11Z,14Z)/22:2(13Z,16Z)); TG(20:1(11Z)/20:4(5Z,8Z,11Z,14Z)/22:4(7Z,10Z,13Z,16Z)); TG(20:1(11Z)/20:4(5Z,8Z,11Z,14Z)/22:5(4Z,7Z,10Z,13Z,16Z)); TG(20:1(11Z)/20:4(5Z,8Z,11Z,14Z)/18:3(9Z,12Z,15Z)); TG(20:1(11Z)/20:4(5Z,8Z,11Z,14Z)/18:4(6Z,9Z,12Z,15Z)); TG(20:1(11Z)/20:4(5Z,8Z,11Z,14Z)/20:4(8Z,11Z,14Z,17Z)); TG(20:1(11Z)/20:4(5Z,8Z,11Z,14Z)/20:5(5Z,8Z,11Z,14Z,17Z)); TG(20:1(11Z)/20:4(5Z,8Z,11Z,14Z)/22:5(7Z,10Z,13Z,16Z,19Z)); TG(20:1(11Z)/20:4(5Z,8Z,11Z,14Z)/22:6(4Z,7Z,10Z,13Z,16Z,19Z)); TG(20:1(11Z)/20:4(5Z,8Z,11Z,14Z)/O-18:0); TG(20:1(11Z)/22:2(13Z,16Z)/20:1(11Z)); TG(20:1(11Z)/22:2(13Z,16Z)/20:3(5Z,8Z,11Z)); TG(20:1(11Z)/22:2(13Z,16Z)/22:1(13Z)); TG(20:1(11Z)/22:2(13Z,16Z)/24:1(15Z)); TG(20:1(11Z)/22:2(13Z,16Z)/18:2(9Z,12Z)); TG(20:1(11Z)/22:2(13Z,16Z)/18:3(6Z,9Z,12Z)); TG(20:1(11Z)/22:2(13Z,16Z)/20:2n6); TG(20:1(11Z)/22:2(13Z,16Z)/20:3n6); TG(20:1(11Z)/22:2(13Z,16Z)/20:4(5Z,8Z,11Z,14Z)); TG(20:1(11Z)/22:2(13Z,16Z)/22:2(13Z,16Z)); TG(20:1(11Z)/22:2(13Z,16Z)/22:4(7Z,10Z,13Z,16Z)); TG(20:1(11Z)/22:2(13Z,16Z)/22:5(4Z,7Z,10Z,13Z,16Z)); TG(20:1(11Z)/22:2(13Z,16Z)/18:3(9Z,12Z,15Z)); TG(20:1(11Z)/22:2(13Z,16Z)/18:4(6Z,9Z,12Z,15Z)); TG(20:1(11Z)/22:2(13Z,16Z)/20:4(8Z,11Z,14Z,17Z)); TG(20:1(11Z)/22:2(13Z,16Z)/20:5(5Z,8Z,11Z,14Z,17Z)); TG(20:1(11Z)/22:2(13Z,16Z)/22:5(7Z,10Z,13Z,16Z,19Z)); TG(20:1(11Z)/22:2(13Z,16Z)/22:6(4Z,7Z,10Z,13Z,16Z,19Z)); TG(20:1(11Z)/22:2(13Z,16Z)/O-18:0); TG(20:1(11Z)/22:4(7Z,10Z,13Z,16Z)/20:1(11Z)); TG(20:1(11Z)/22:4(7Z,10Z,13Z,16Z)/20:3(5Z,8Z,11Z)); TG(20:1(11Z)/22:4(7Z,10Z,13Z,16Z)/22:1(13Z)); TG(20:1(11Z)/22:4(7Z,10Z,13Z,16Z)/24:1(15Z)); TG(20:1(11Z)/22:4(7Z,10Z,13Z,16Z)/18:2(9Z,12Z)); TG(20:1(11Z)/22:4(7Z,10Z,13Z,16Z)/18:3(6Z,9Z,12Z)); TG(20:1(11Z)/22:4(7Z,10Z,13Z,16Z)/20:2n6); TG(20:1(11Z)/22:4(7Z,10Z,13Z,16Z)/20:3n6); TG(20:1(11Z)/22:4(7Z,10Z,13Z,16Z)/20:4(5Z,8Z,11Z,14Z)); TG(20:1(11Z)/22:4(7Z,10Z,13Z,16Z)/22:2(13Z,16Z)); TG(20:1(11Z)/22:4(7Z,10Z,13Z,16Z)/22:4(7Z,10Z,13Z,16Z)); TG(20:1(11Z)/22:4(7Z,10Z,13Z,16Z)/22:5(4Z,7Z,10Z,13Z,16Z)); TG(20:1(11Z)/22:4(7Z,10Z,13Z,16Z)/18:3(9Z,12Z,15Z)); TG(20:1(11Z)/22:4(7Z,10Z,13Z,16Z)/18:4(6Z,9Z,12Z,15Z)); TG(20:1(11Z)/22:4(7Z,10Z,13Z,16Z)/20:4(8Z,11Z,14Z,17Z)); TG(20:1(11Z)/22:4(7Z,10Z,13Z,16Z)/20:5(5Z,8Z,11Z,14Z,17Z)); TG(20:1(11Z)/22:4(7Z,10Z,13Z,16Z)/22:5(7Z,10Z,13Z,16Z,19Z)); TG(20:1(11Z)/22:4(7Z,10Z,13Z,16Z)/22:6(4Z,7Z,10Z,13Z,16Z,19Z)); TG(20:1(11Z)/22:4(7Z,10Z,13Z,16Z)/O-18:0); TG(20:1(11Z)/22:5(4Z,7Z,10Z,13Z,16Z)/20:1(11Z)); TG(20:1(11Z)/22:5(4Z,7Z,10Z,13Z,16Z)/20:3(5Z,8Z,11Z)); TG(20:1(11Z)/22:5(4Z,7Z,10Z,13Z,16Z)/22:1(13Z)); TG(20:1(11Z)/22:5(4Z,7Z,10Z,13Z,16Z)/24:1(15Z)); TG(20:1(11Z)/22:5(4Z,7Z,10Z,13Z,16Z)/18:2(9Z,12Z)); TG(20:1(11Z)/22:5(4Z,7Z,10Z,13Z,16Z)/18:3(6Z,9Z,12Z)); TG(20:1(11Z)/22:5(4Z,7Z,10Z,13Z,16Z)/20:2n6); TG(20:1(11Z)/22:5(4Z,7Z,10Z,13Z,16Z)/20:3n6); TG(20:1(11Z)/22:5(4Z,7Z,10Z,13Z,16Z)/20:4(5Z,8Z,11Z,14Z)); TG(20:1(11Z)/22:5(4Z,7Z,10Z,13Z,16Z)/22:2(13Z,16Z)); TG(20:1(11Z)/22:5(4Z,7Z,10Z,13Z,16Z)/22:4(7Z,10Z,13Z,16Z)); TG(20:1(11Z)/22:5(4Z,7Z,10Z,13Z,16Z)/22:5(4Z,7Z,10Z,13Z,16Z)); TG(20:1(11Z)/22:5(4Z,7Z,10Z,13Z,16Z)/18:3(9Z,12Z,15Z)); TG(20:1(11Z)/22:5(4Z,7Z,10Z,13Z,16Z)/18:4(6Z,9Z,12Z,15Z)); TG(20:1(11Z)/22:5(4Z,7Z,10Z,13Z,16Z)/20:4(8Z,11Z,14Z,17Z)); TG(20:1(11Z)/22:5(4Z,7Z,10Z,13Z,16Z)/20:5(5Z,8Z,11Z,14Z,17Z)); TG(20:1(11Z)/22:5(4Z,7Z,10Z,13Z,16Z)/22:5(7Z,10Z,13Z,16Z,19Z)); TG(20:1(11Z)/22:5(4Z,7Z,10Z,13Z,16Z)/22:6(4Z,7Z,10Z,13Z,16Z,19Z)); TG(20:1(11Z)/22:5(4Z,7Z,10Z,13Z,16Z)/O-18:0); TG(20:1(11Z)/18:3(9Z,12Z,15Z)/20:1(11Z)); TG(20:1(11Z)/18:3(9Z,12Z,15Z)/20:3(5Z,8Z,11Z)); TG(20:1(11Z)/18:3(9Z,12Z,15Z)/22:1(13Z)); TG(20:1(11Z)/18:3(9Z,12Z,15Z)/24:1(15Z)); TG(20:1(11Z)/18:3(9Z,12Z,15Z)/18:2(9Z,12Z)); TG(20:1(11Z)/18:3(9Z,12Z,15Z)/18:3(6Z,9Z,12Z)); TG(20:1(11Z)/18:3(9Z,12Z,15Z)/20:2n6); TG(20:1(11Z)/18:3(9Z,12Z,15Z)/20:3n6); TG(20:1(11Z)/18:3(9Z,12Z,15Z)/20:4(5Z,8Z,11Z,14Z)); TG(20:1(11Z)/18:3(9Z,12Z,15Z)/22:2(13Z,16Z)); TG(20:1(11Z)/18:3(9Z,12Z,15Z)/22:4(7Z,10Z,13Z,16Z)); TG(20:1(11Z)/18:3(9Z,12Z,15Z)/22:5(4Z,7Z,10Z,13Z,16Z)); TG(20:1(11Z)/18:3(9Z,12Z,15Z)/18:3(9Z,12Z,15Z)); TG(20:1(11Z)/18:3(9Z,12Z,15Z)/18:4(6Z,9Z,12Z,15Z)); TG(20:1(11Z)/18:3(9Z,12Z,15Z)/20:4(8Z,11Z,14Z,17Z)); TG(20:1(11Z)/18:3(9Z,12Z,15Z)/20:5(5Z,8Z,11Z,14Z,17Z)); TG(20:1(11Z)/18:3(9Z,12Z,15Z)/22:5(7Z,10Z,13Z,16Z,19Z)); TG(20:1(11Z)/18:3(9Z,12Z,15Z)/22:6(4Z,7Z,10Z,13Z,16Z,19Z)); TG(20:1(11Z)/18:3(9Z,12Z,15Z)/O-18:0); TG(20:1(11Z)/18:4(6Z,9Z,12Z,15Z)/20:1(11Z)); TG(20:1(11Z)/18:4(6Z,9Z,12Z,15Z)/20:3(5Z,8Z,11Z)); TG(20:1(11Z)/18:4(6Z,9Z,12Z,15Z)/22:1(13Z)); TG(20:1(11Z)/18:4(6Z,9Z,12Z,15Z)/24:1(15Z)); TG(20:1(11Z)/18:4(6Z,9Z,12Z,15Z)/18:2(9Z,12Z)); TG(20:1(11Z)/18:4(6Z,9Z,12Z,15Z)/18:3(6Z,9Z,12Z)); TG(20:1(11Z)/18:4(6Z,9Z,12Z,15Z)/20:2n6); TG(20:1(11Z)/18:4(6Z,9Z,12Z,15Z)/20:3n6); TG(20:1(11Z)/18:4(6Z,9Z,12Z,15Z)/20:4(5Z,8Z,11Z,14Z)); TG(20:1(11Z)/18:4(6Z,9Z,12Z,15Z)/22:2(13Z,16Z)); TG(20:1(11Z)/18:4(6Z,9Z,12Z,15Z)/22:4(7Z,10Z,13Z,16Z)); TG(20:1(11Z)/18:4(6Z,9Z,12Z,15Z)/22:5(4Z,7Z,10Z,13Z,16Z)); TG(20:1(11Z)/18:4(6Z,9Z,12Z,15Z)/18:3(9Z,12Z,15Z))